# Cardiolipin Biosynthesis CL(18:0/18:3(9Z,12Z,15Z)/20:4(8Z,11Z,14Z,17Z)/20:4(8Z,11Z,14Z,17Z)) (SMP0099267, PW100290)

Organism: Drosophila melanogaster
Category: Metabolic

## Summary
Cardiolipin (CL) is an important component of the inner mitochondrial membrane where it constitutes about 20% of the total lipid composition. It is essential for the optimal function of numerous enzymes that are involved in mitochondrial energy metabolism (Wikipedia). Cardiolipin biosynthesis occurs mainly in the mitochondria, but there also exists an alternative synthesis route for CDP-diacylglycerol that takes place in the endoplasmic reticulum. This second route may supplement this pathway. All membrane-localized enzymes are coloured dark green in the image. First, dihydroxyacetone phosphate (or glycerone phosphate) from glycolysis is used by the cytosolic enzyme glycerol-3-phosphate dehydrogenase [NAD(+)] to synthesize sn-glycerol 3-phosphate. Second, the mitochondrial outer membrane enzyme glycerol-3-phosphate acyltransferase esterifies an acyl-group to the sn-1 position of sn-glycerol 3-phosphate to form 1-acyl-sn-glycerol 3-phosphate (lysophosphatidic acid or LPA). Third, the enzyme 1-acyl-sn-glycerol-3-phosphate acyltransferase converts LPA into phosphatidic acid (PA or 1,2-diacyl-sn-glycerol 3-phosphate) by esterifying an acyl-group to the sn-2 position of the glycerol backbone. PA is then transferred to the inner mitochondrial membrane to continue cardiolipin synthesis. Fourth, magnesium-dependent phosphatidate cytidylyltransferase catalyzes the conversion of PA into CDP-diacylglycerol. Fifth, CDP-diacylglycerol--glycerol-3-phosphate 3-phosphatidyltransferase synthesizes phosphatidylglycerophosphate (PGP). Sixth, phosphatidylglycerophosphatase and protein-tyrosine phosphatase dephosphorylates PGP to form phosphatidylglycerol (PG). Last, cardiolipin synthase catalyzes the synthesis of cardiolipin by transferring a phosphatidyl group from a second CDP-diacylglycerol to PG. It requires a divalent metal cation cofactor.

## Reactions and transport
1. NADH + Dihydroxyacetone phosphate + Hydrogen Ion => NAD + Glycerol 3-phosphate; enzyme: Glycerol-3-phosphate dehydrogenase [NAD(+)], cytoplasmic (Gpdh)
2. Stearoyl-CoA + Glycerol 3-phosphate => Coenzyme A + LPA(18:0/0:0); enzyme: BcDNA.GH07066 (mino)
3. LPA(18:0/0:0) + alpha-Linolenoyl-CoA => PA(18:0/18:3(9Z,12Z,15Z)) + Coenzyme A; enzyme: 1-acyl-sn-glycerol-3-phosphate acyltransferase (Agpat1)
4. Transport: PA(18:0/18:3(9Z,12Z,15Z)) [Mitochondrial Outer Membrane] => PA(18:0/18:3(9Z,12Z,15Z)) [Mitochondrial Inner Membrane]
5. PA(18:0/18:3(9Z,12Z,15Z)) + Cytidine triphosphate => CDP-DG(18:0/18:3(9Z,12Z,15Z)) + Pyrophosphate; enzyme: Phosphatidate cytidylyltransferase (CdsA-RA); EC 2.7.7.41
6. CDP-DG(18:0/18:3(9Z,12Z,15Z)) + Glycerol 3-phosphate => Cytidine monophosphate + PGP(18:0/18:3(9Z,12Z,15Z)); enzyme: CDP-diacylglycerol--glycerol-3-phosphate 3-phosphatidyltransferase (PL D); EC 2.7.8.5
7. Water + PGP(18:0/18:3(9Z,12Z,15Z)) => Phosphate + PG(18:0/18:3(9Z,12Z,15Z)); enzyme: Phosphatidylglycerophosphatase and protein-tyrosine phosphatase 1 (PTPMT1)
8. CDP-DG(20:4(8Z,11Z,14Z,17Z)/20:4(8Z,11Z,14Z,17Z)) + PG(18:0/18:3(9Z,12Z,15Z)) => CL(18:0/18:3(9Z,12Z,15Z)/20:4(8Z,11Z,14Z,17Z)/20:4(8Z,11Z,14Z,17Z)) + Cytidine monophosphate; enzyme: Probable cardiolipin synthase (CMP-forming) (CLS)

## Linked pathways
Glycolysis via Dihydroxyacetone phosphate

## Proteins
Phosphatidate cytidylyltransferase (CdsA-RA, B6IDT4); BcDNA.GH07066 (mino, Q9Y137); 1-acyl-sn-glycerol-3-phosphate acyltransferase (Agpat1, Q9VYJ4); Glycerol-3-phosphate dehydrogenase [NAD(+)], cytoplasmic (Gpdh, Q9VML0); CDP-diacylglycerol--glycerol-3-phosphate 3-phosphatidyltransferase (PL D, Q9VE36); Phosphatidylglycerophosphatase and protein-tyrosine phosphatase 1 (PTPMT1, Q9VCI6); Probable cardiolipin synthase (CMP-forming) (CLS, Q9VBN4)

## Metabolites
CDP-DG(18:0/18:3(9Z,12Z,15Z)); CDP-DG(20:4(8Z,11Z,14Z,17Z)/20:4(8Z,11Z,14Z,17Z)); CL(18:0/18:3(9Z,12Z,15Z)/20:4(8Z,11Z,14Z,17Z)/20:4(8Z,11Z,14Z,17Z)); Coenzyme A; Cytidine monophosphate; Cytidine triphosphate; Dihydroxyacetone phosphate; Glycerol 3-phosphate; Hydrogen Ion; LPA(18:0/0:0); NAD; NADH; PA(18:0/18:3(9Z,12Z,15Z)); PG(18:0/18:3(9Z,12Z,15Z)); PGP(18:0/18:3(9Z,12Z,15Z)); Phosphate; Pyrophosphate; Stearoyl-CoA; Water; alpha-Linolenoyl-CoA